One subsystem of Mergem of Model Exported from COBRA Toolbox translated to bigg (mergem v1.1.0) (felipeg210303/GEMcompare), a genome-scale metabolic model of an organism or community that the file does not name: 3 reactions and 7 genes.
The model file names no subsystems; reactions are grouped by the subsystem or pathway that their identifiers have in BiGG, VMH, KEGG or MetaCyc, so a group may be only a fragment of its pathway.

1. 2 Methylprop 2 enoyl CoA 2 Methylbut 2 enoyl CoA, EC 4.2.1.17
   trans 2 Methylbut 2 enoyl CoA + H2O <-> S 3 Hydroxy 2 methylbutyryl CoA  (cytoplasm)
   Genes: BG13457 or BG12331

2. Hydroxymethylglutaryl CoA synthase, EC 2.3.3.10
   Acetoacetyl_CoA + Acetyl_CoA + H2O -> Coenzyme_A + H + Hydroxymethylglutaryl_CoA  (cytoplasm)
   Genes: BG10926

3. 2 oxoisovalerate dehydrogenase acylating 3 methyl 2 oxopentanoate, EC 1.3.99.3
   S 3 Methyl 2 oxopentanoate + Coenzyme_A + NAD+ -> 2 Methylbutanoyl CoA + CO2 + Nicotinamide adenine dinucleotide reduced  (cytoplasm)
   Genes: BG10307 and BG10306 and BG10305 and BG11725

Genes: BG13457, BG12331, BG10926, BG10307, BG10306, BG10305, BG11725

Subsystem: Valine, leucine and isoleucine degradation